One subsystem of AGORA2 Streptococcus mutans M21, a genome-scale metabolic model of Streptococcus mutans M21, version 2.01: 5 reactions and 2 genes.

reaction | equation | compartment | EC | gene rule | PMID
GD1b synthase | CMP-N-acetyl-beta-neuraminate(2-) + ganglioside GM1 ⇌ CMP + GD1b + H+ | cytosol | - | SMU62_RS00625 | -
GD2 synthase | N-Acetyl-D-galactosaminyl-1,4-beta-N-acetylneuraminyl-2,3-alpha-D- galactosyl-1,4-beta-D-glucosylceramide + CMP-N-acetyl-beta-neuraminate(2-) ⇌ CMP + GD2 + H+ | cytosol | - | SMU62_RS00625 | -
GQ1 synthase | CMP-N-acetyl-beta-neuraminate(2-) + GT1a ⇌ CMP + GQ1 + H+ | cytosol | - | SMU62_RS00625 | -
GT1b synthase | CMP-N-acetyl-beta-neuraminate(2-) + N-acetylneuraminosyl-D-galactosyl-N-acetyl-D-galactosaminyl-(N-acetylneuraminosyl)-D-galactosyl-D-glucosylceramide dianion ⇌ CMP + GT1b + H+ | cytosol | - | SMU62_RS00625 | -
Sialidase, Cytosol (Neu2) | GT1b + H2O → N-acetylneuraminate + GD1b | cytosol | - | SMU62_RS04940 | -

Subsystem: O-glycan degradation